Streptomycin biosynthesis in Gardnerella vaginalis
Subsystem of 2702.167 (emmamglass/Gardnerella_Pangenome), a genome-scale metabolic model of Gardnerella vaginalis. It holds 6 reactions and 6 genes.
The model file names no subsystems; reactions are grouped by the subsystem or pathway that their identifiers have in BiGG, VMH, KEGG or MetaCyc, so a group may be only a fragment of its pathway.
Gene identifiers with a prefix, such as gvg:HMPREF0421_20399, appear to be sequence matches in KEGG and can belong to other species.

1. Dttp:Alpha-D-Glucose-1-Phosphate Thymidylyltransferase (rxn33715_c), EC 2.7.7.24
   Glucose-1-phosphate + TTP ⇌ dTDPglucose + PPi  (cytosol)
   Genes: gvg:HMPREF0421_20399

2. Dtdp-Glucose 4,6-Dehydratase (rxn33182_c), EC 4.2.1.46
   dTDPglucose → dTDP-4-oxo-6-deoxy-D-glucose + H2O  (cytosol)
   Genes: gvh:HMPREF9231_1155

3. 1D-myo-inositol-3-phosphate lyase (isomerizing) (rxn38174_c), EC 5.5.1.4
   6-O-phosphonato-alpha-D-glucopyranose → Inositol 3-phosphate  (cytosol)
   Genes: gvg:HMPREF0421_20264

4. Myo-Inositol-1(Or 4)-Monophosphatase (rxn28001_c), EC 3.1.3.25
   H2O + Inositol 3-phosphate → Phosphate + L-Inositol  (cytosol)
   Genes: gvg:HMPREF0421_20796

5. Hexokinase (rxn34232_c), EC 2.7.1.1, 2.7.1.2
   ATP + D-Glucose ⇌ ADP + H+ + D-glucose-6-phosphate  (cytosol)
   Genes: gvg:HMPREF0421_20174

6. Dtdp-4-Dehydrorhamnose Reductase (rxn32259_c), EC 1.1.1.133
   dTDP-4-oxo-L-rhamnose + NADPH + H+ ⇌ dTDP-rhamnose + NADP  (cytosol)
   Genes: aos:AXE84_07825

Genes: gvg:HMPREF0421_20399, gvg:HMPREF0421_20264, gvg:HMPREF0421_20174, aos:AXE84_07825, gvg:HMPREF0421_20796, gvh:HMPREF9231_1155